L-lysine biosynthesis VI in an organism or community that the file does not name
Subsystem of SRR22360833_bin.12 (ParkinsonLab/Chicken_microbiome), a genome-scale metabolic model of an organism or community that the file does not name. It holds 3 reactions and 3 genes.

1. L-Aspartate-4-semialdehyde hydro-lyase (adding pyruvate and cyclizing), EC 4.3.3.7, 4.2.1.52
   Pyruvate + L-Aspartate4-semialdehyde -> H2O + H+ + (2S,4S)-4-Hydroxy-2,3,4,5-tetrahydrodipicolinate  (cytosol)
   Genes: k141_140378_10361_9483

2. LL-2,6-Diaminoheptanedioate 2-epimerase, EC 5.1.1.7
   LL-2,6-Diaminopimelate <-> meso-2,6-Diaminopimelate  (cytosol)
   Genes: k141_61065_7539_6727

3. LL-2,6-diaminoheptanedioate:2-oxoglutarate aminotransferase, EC 2.6.1.83
   2-Oxoglutarate + LL-2,6-Diaminopimelate -> H2O + H+ + L-Glutamate + tetrahydrodipicolinate  (cytosol)
   Genes: k141_164817_5528_6691

Genes: k141_140378_10361_9483, k141_61065_7539_6727, k141_164817_5528_6691